Xylene degradation in Staphylococcus aureus subsp. aureus 6850
Subsystem of 1392476.3 (emmamglass/PATHGENN), a genome-scale metabolic model of Staphylococcus aureus subsp. aureus 6850. It holds 3 reactions and 3 genes.
The model file names no subsystems; reactions are grouped by the subsystem or pathway that their identifiers have in BiGG, VMH, KEGG or MetaCyc, so a group may be only a fragment of its pathway.
Identifiers like sau:SA2310 are KEGG genes, often of other species, which seem to stand in for this genome's matching genes.

1. 4-Methylcatechol:oxygen 2,3-oxidoreductase(decyclizing) (rxn03607_c), EC 1.13.11.2
   4-Methylcatechol + O2 => 2-Hydroxy-5-methyl-cis,cis-muconic semialdehyde + H+  (cytosol)
   Genes: sau:SA2310 or sar:SAR1171

2. 3-Methylcatechol:oxygen 2,3-oxidoreductase(decyclizing) (rxn02861_c), EC 1.13.11.2
   3-Methylcatechol + O2 => 2-Hydroxy-6-oxo-hept-2,4-dienoate + H+  (cytosol)
   Genes: sau:SA2310 or sar:SAR1171

3. 2-Hydroxy-5-Methyl-Cis,Cis-Muconate 2-Oxo-5-Methyl-Cis-Muconate Isomerase (rxn03690_c), EC 5.3.2.-
   2-Hydroxy-5-methyl-cis,cis-muconate <=> 2-Oxo-5-methyl-cis-muconate  (cytosol)
   Genes: sau:SAS044

Genes: sau:SA2310, sar:SAR1171, sau:SAS044